Beta-alanine metabolism in Staphylococcus aureus M0478
Subsystem of AGORA2 Staphylococcus aureus M0478, a genome-scale metabolic model of Staphylococcus aureus M0478, version 2.01. It holds 4 reactions and 3 genes.

1. Aminobutyraldehyde Dehydrogenase (ABUTD), EC 1.2.1.-, 1.2.1.19, 1.2.1.3
   4-Aminobutanal + Water + Nicotinamide adenine dinucleotide => 4-Aminobutanoate + 2 proton + Nicotinamide adenine dinucleotide - reduced  (cytosol)
   Genes: U19_RS13405 or U19_RS14000

2. 4-Aminobutyraldehyde:nad[c]+ oxidoreductase (ABUTR), EC 1.2.1.3
   4-Aminobutanal + Water + Nicotinamide adenine dinucleotide phosphate <=> 4-Aminobutanoate + 2 proton + Nicotinamide adenine dinucleotide phosphate - reduced  (cytosol)
   Genes: U19_RS13405 or U19_RS14000

3. Aspartate 1-Decarboxylase (ASP1DC), EC 4.1.1.11, 4.1.1.15
   L-aspartate + proton => beta-alanine + Carbon dioxide  (cytosol)
   Genes: 1157033.3.2442.peg

4. Beta-Aminopropion Aldehyde:NAD+ Oxidoreductase (BAMPPALDOX)
   beta-Aminopropion aldehyde + Water + Nicotinamide adenine dinucleotide => beta-alanine + 2 proton + Nicotinamide adenine dinucleotide - reduced  (cytosol)
   Genes: U19_RS14000 or U19_RS13405

Genes: U19_RS13405, U19_RS14000, 1157033.3.2442.peg